3-chlorocatechol degradation I (ortho) in an organism or community that the file does not name
Subsystem of SRR22360846_bin.1 (ParkinsonLab/Chicken_microbiome), a genome-scale metabolic model of an organism or community that the file does not name. It holds 3 reactions and 1 gene.

1. 3-oxoadipate:NAD+ oxidoreductase, EC 1.3.1.32
   H+ + NADH + Maleylacetate => NAD + 3-Oxoadipate  (cytosol)
   Genes: k141_73194_12481_11060
   KEGG R02988; MetaNetX MNXR107871

2. 3-oxoadipate:NADP+ oxidoreductase, EC 1.3.1.32
   H+ + NADPH + Maleylacetate => NADP + 3-Oxoadipate  (cytosol)
   Genes: k141_73194_12481_11060
   KEGG R02989; MetaNetX MNXR107872

3. maleylacetate reductase, EC 1.3.1.32
   H+ + NADH + 5-Methylmaleylacetate => NAD + 2-Methyl-3-oxoadipate  (cytosol)
   Genes: k141_73194_12481_11060